Pathway: Biosynthesis of secondary metabolites - Microcystis aeruginosa (part 1 of 3)
KEGG pathway mar01110
Organism: Microcystis aeruginosa (Prokaryotes > Bacteria > Cyanobacteriota > Microcystis)
Genes are placed on KEGG's reference pathway by orthology. The organism may not use every step.
Class: Pathway map

Tocopherol/tocotorienol biosynthesis, homogentisate + phytyl/geranylgeranyl-PP => tocopherol/tocotorienol (module M00112, complete in this genome):
Step 1: Phytyl diphosphate + Homogentisate <=> 2-Methyl-6-phytylquinol. Phytyl diphosphate + Homogentisate <=> 2-Methyl-6-phytylquinol + Diphosphate + CO2 (R07500, EC 2.5.1.115). Catalysed by homogentisate phytyltransferase / homogentisate geranylgeranyltransferase: MAE_41250.
Step 2: 2-Methyl-6-phytylquinol <=> 2,3-Dimethyl-5-phytylquinol. 2-Methyl-6-phytylquinol + S-Adenosyl-L-methionine <=> 2,3-Dimethyl-5-phytylquinol + S-Adenosyl-L-homocysteine (R07501, EC 2.1.1.295). Catalysed by MPBQ/MSBQ methyltransferase: MAE_31670, MAE_59960.
Step 3: 2,3-Dimethyl-5-phytylquinol <=> gamma-Tocopherol (R07502, EC 5.5.1.24). Catalysed by tocopherol cyclase: MAE_59750.
Step 4: gamma-Tocopherol <=> alpha-Tocopherol. S-Adenosyl-L-methionine + gamma-Tocopherol <=> S-Adenosyl-L-homocysteine + alpha-Tocopherol (R07236, EC 2.1.1.95). Catalysed by tocopherol O-methyltransferase: MAE_24880.
Step 5: From the product of step 1: 2-Methyl-6-phytylquinol <=> delta-Tocopherol (R07503, EC 5.5.1.24). Catalysed by tocopherol cyclase: MAE_59750.
Step 6: delta-Tocopherol <=> beta-Tocopherol. delta-Tocopherol + S-Adenosyl-L-methionine <=> beta-Tocopherol + S-Adenosyl-L-homocysteine (R07504, EC 2.1.1.95). Catalysed by tocopherol O-methyltransferase: MAE_24880.
Step 7: From the substrate of step 1: Geranylgeranyl diphosphate + Homogentisate <=> 6-Geranylgeranyl-2-methylbenzene-1,4-diol. Geranylgeranyl diphosphate + Homogentisate <=> Diphosphate + 6-Geranylgeranyl-2-methylbenzene-1,4-diol + CO2 (R10708, EC 2.5.1.116). Catalysed by homogentisate phytyltransferase / homogentisate geranylgeranyltransferase: MAE_41250.
Step 8: 6-Geranylgeranyl-2-methylbenzene-1,4-diol <=> 6-Geranylgeranyl-2,3-dimethylbenzene-1,4-diol. S-Adenosyl-L-methionine + 6-Geranylgeranyl-2-methylbenzene-1,4-diol <=> S-Adenosyl-L-homocysteine + 6-Geranylgeranyl-2,3-dimethylbenzene-1,4-diol (R10710, EC 2.1.1.295). Catalysed by MPBQ/MSBQ methyltransferase: MAE_31670, MAE_59960.
Step 9: 6-Geranylgeranyl-2,3-dimethylbenzene-1,4-diol <=> gamma-Tocotrienol. gamma-Tocotrienol <=> 6-Geranylgeranyl-2,3-dimethylbenzene-1,4-diol (R10624, EC 5.5.1.24). Catalysed by tocopherol cyclase: MAE_59750.
Step 10: gamma-Tocotrienol <=> alpha-Tocotrienol. S-Adenosyl-L-methionine + gamma-Tocotrienol <=> S-Adenosyl-L-homocysteine + alpha-Tocotrienol (R10491, EC 2.1.1.95). Catalysed by tocopherol O-methyltransferase: MAE_24880.
Step 11: From the product of step 7: 6-Geranylgeranyl-2-methylbenzene-1,4-diol <=> delta-Tocotrienol. delta-Tocotrienol <=> 6-Geranylgeranyl-2-methylbenzene-1,4-diol (R10623, EC 5.5.1.24). Catalysed by tocopherol cyclase: MAE_59750.
Step 12: delta-Tocotrienol <=> beta-Tocotrienol. S-Adenosyl-L-methionine + delta-Tocotrienol <=> S-Adenosyl-L-homocysteine + beta-Tocotrienol (R10492, EC 2.1.1.95). Catalysed by tocopherol O-methyltransferase: MAE_24880.

Lycopene biosynthesis, geranylgeranyl-PP => lycopene (module M00097, complete in this genome):
Step 1: Geranylgeranyl diphosphate <=> Prephytoene diphosphate. 2 Geranylgeranyl diphosphate <=> Diphosphate + Prephytoene diphosphate (R02065, EC 2.5.1.32). Catalysed by 15-cis-phytoene synthase: pys (MAE_12920).
Step 2: Prephytoene diphosphate <=> 15-cis-Phytoene. Prephytoene diphosphate <=> Diphosphate + 15-cis-Phytoene (R04218, EC 2.5.1.32). Catalysed by 15-cis-phytoene synthase: pys.
Step 3: 15-cis-Phytoene <=> 15,9'-dicis-Phytofluene. 15-cis-Phytoene + Plastoquinone <=> 15,9'-dicis-Phytofluene + Plastoquinol (R09653, EC 1.3.5.5). Catalysed by 15-cis-phytoene desaturase: pds (MAE_12930).
Step 4: 15,9'-dicis-Phytofluene <=> 9,15,9'-tricis-zeta-Carotene. 15,9'-dicis-Phytofluene + Plastoquinone <=> 9,15,9'-tricis-zeta-Carotene + Plastoquinol (R09654, EC 1.3.5.5). Catalysed by 15-cis-phytoene desaturase: pds.
Step 5: 9,15,9'-tricis-zeta-Carotene <=> 9,9'-dicis-zeta-Carotene (R09655, EC 5.2.1.12). Catalysed by zeta-carotene isomerase: MAE_42990.
Step 6: 9,9'-dicis-zeta-Carotene <=> 7,9,9'-tricis-Neurosporene. 9,9'-dicis-zeta-Carotene + Quinone <=> 7,9,9'-tricis-Neurosporene + Hydroquinone (R09656, EC 1.3.5.6). Catalysed by zeta-carotene desaturase: crtQ (MAE_53100).
Step 7: 7,9,9'-tricis-Neurosporene <=> 7,9,7',9'-tetracis-Lycopene. 7,9,9'-tricis-Neurosporene + Quinone <=> 7,9,7',9'-tetracis-Lycopene + Hydroquinone (R09658, EC 1.3.5.6). Catalysed by zeta-carotene desaturase: crtQ.
Step 8: 7,9,7',9'-tetracis-Lycopene <=> Lycopene (R07512, EC 5.2.1.13). Catalysed by prolycopene isomerase: crtH (MAE_12360).
Step 9: From the product of step 2: 15-cis-Phytoene <=> all-trans-Phytofluene. Reaction R09692. No gene is listed for this step.
Step 10: all-trans-Phytofluene <=> all-trans-zeta-Carotene. all-trans-Phytofluene + Acceptor <=> all-trans-zeta-Carotene + Reduced acceptor (R04787, EC 1.3.5.5). Catalysed by 15-cis-phytoene desaturase: pds.
Step 11: all-trans-zeta-Carotene <=> all-trans-Neurosporene. all-trans-zeta-Carotene + Reduced acceptor + Oxygen <=> all-trans-Neurosporene + 2 H2O + Acceptor (R04798, EC 1.3.5.6). Catalysed by zeta-carotene desaturase: crtQ.
Step 12: all-trans-Neurosporene <=> Lycopene. all-trans-Neurosporene + Reduced acceptor + Oxygen <=> Lycopene + Acceptor + 2 H2O (R04800, EC 1.3.5.6). Catalysed by zeta-carotene desaturase: crtQ.

Valine/isoleucine biosynthesis, pyruvate => valine / 2-oxobutanoate => isoleucine (module M00019, complete in this genome):
Step 1: Pyruvate <=> (S)-2-Acetolactate. (S)-2-Acetolactate + CO2 <=> 2 Pyruvate (R00226, EC 2.2.1.6). Catalysed by acetolactate synthase I/II/III large subunit: ilvB (MAE_06010), ilvG (MAE_50700); acetolactate synthase I/III small subunit: ilvN (MAE_48120).
Step 2: (S)-2-Acetolactate <=> 3-Hydroxy-3-methyl-2-oxobutanoic acid (R05071, EC 1.1.1.86). Catalysed by ketol-acid reductoisomerase: ilvC (MAE_09700).
Step 3: 3-Hydroxy-3-methyl-2-oxobutanoic acid <=> (R)-2,3-Dihydroxy-3-methylbutanoate. (R)-2,3-Dihydroxy-3-methylbutanoate + NADP+ <=> 3-Hydroxy-3-methyl-2-oxobutanoic acid + NADPH + H+ (R04440, EC 1.1.1.86). Catalysed by ketol-acid reductoisomerase: ilvC.
- Alternative to steps 2-3: (S)-2-Acetolactate => (R)-2,3-Dihydroxy-3-methylbutanoate. (R)-2,3-Dihydroxy-3-methylbutanoate + NADP+ <=> (S)-2-Acetolactate + NADPH + H+ (R04439, EC 1.1.1.86). Catalysed by ketol-acid reductoisomerase: ilvC.
Step 4: (R)-2,3-Dihydroxy-3-methylbutanoate <=> 3-Methyl-2-oxobutanoic acid. (R)-2,3-Dihydroxy-3-methylbutanoate <=> 3-Methyl-2-oxobutanoic acid + H2O (R04441, EC 4.2.1.9). Catalysed by dihydroxy-acid dehydratase: ilvD (MAE_28670).
Step 5: 3-Methyl-2-oxobutanoic acid <=> L-Valine. L-Valine + 2-Oxoglutarate <=> 3-Methyl-2-oxobutanoic acid + L-Glutamate (R01214, EC 2.6.1.42). Catalysed by branched-chain amino acid aminotransferase: MAE_39110.
Step 6: New starting compound: 2-Oxobutanoate <=> (S)-2-Aceto-2-hydroxybutanoate. Pyruvate + 2-Oxobutanoate <=> (S)-2-Aceto-2-hydroxybutanoate + CO2 (R08648, EC 2.2.1.6). Catalysed by acetolactate synthase I/II/III large subunit: ilvB, ilvG; acetolactate synthase I/III small subunit: ilvN.
Step 7: (S)-2-Aceto-2-hydroxybutanoate <=> (R)-3-Hydroxy-3-methyl-2-oxopentanoate (R05069, EC 1.1.1.86). Catalysed by ketol-acid reductoisomerase: ilvC.
Step 8: (R)-3-Hydroxy-3-methyl-2-oxopentanoate <=> (R)-2,3-Dihydroxy-3-methylpentanoate. (R)-2,3-Dihydroxy-3-methylpentanoate + NADP+ <=> (R)-3-Hydroxy-3-methyl-2-oxopentanoate + NADPH + H+ (R05068, EC 1.1.1.86). Catalysed by ketol-acid reductoisomerase: ilvC.
Step 9: (R)-2,3-Dihydroxy-3-methylpentanoate <=> (S)-3-Methyl-2-oxopentanoic acid. (R)-2,3-Dihydroxy-3-methylpentanoate <=> (S)-3-Methyl-2-oxopentanoic acid + H2O (R05070, EC 4.2.1.9). Catalysed by dihydroxy-acid dehydratase: ilvD.
Step 10: (S)-3-Methyl-2-oxopentanoic acid <=> L-Isoleucine. L-Isoleucine + 2-Oxoglutarate <=> (S)-3-Methyl-2-oxopentanoic acid + L-Glutamate (R02199, EC 2.6.1.42). Catalysed by branched-chain amino acid aminotransferase: MAE_39110.

Heme biosynthesis, plants and bacteria, glutamate => heme (module M00121, complete in this genome):
Step 1: L-Glutamate <=> L-Glutamyl-tRNA(Glu). tRNA(Glu) + L-Glutamate + ATP <=> L-Glutamyl-tRNA(Glu) + Diphosphate + AMP (R05578, EC 6.1.1.17). Catalysed by glutamyl-tRNA synthetase: gltX (MAE_52690).
Step 2: L-Glutamyl-tRNA(Glu) <=> (S)-4-Amino-5-oxopentanoate. L-Glutamyl-tRNA(Glu) + NADPH + H+ <=> (S)-4-Amino-5-oxopentanoate + tRNA(Glu) + NADP+ (R04109, EC 1.2.1.70). Catalysed by glutamyl-tRNA reductase: hemA (MAE_30010).
Step 3: (S)-4-Amino-5-oxopentanoate <=> 5-Aminolevulinate. 5-Aminolevulinate <=> (S)-4-Amino-5-oxopentanoate (R02272, EC 5.4.3.8). Catalysed by glutamate-1-semialdehyde 2,1-aminomutase: hemL (MAE_38680).
Step 4: 5-Aminolevulinate <=> Porphobilinogen. 2 5-Aminolevulinate <=> Porphobilinogen + 2 H2O (R00036, EC 4.2.1.24). Catalysed by porphobilinogen synthase: hemB (MAE_22850), hemB (MAE_39770).
Step 5: Porphobilinogen <=> Hydroxymethylbilane. 4 Porphobilinogen + H2O <=> Hydroxymethylbilane + 4 Ammonia (R00084, EC 2.5.1.61). Catalysed by hydroxymethylbilane synthase: hemC (MAE_42680).
Step 6: Hydroxymethylbilane <=> Uroporphyrinogen III. Hydroxymethylbilane <=> Uroporphyrinogen III + H2O (R03165, EC 4.2.1.75). Catalysed by uroporphyrinogen III methyltransferase / synthase: hemD (MAE_55370).
Step 7: Uroporphyrinogen III <=> Coproporphyrinogen III. Uroporphyrinogen III <=> Coproporphyrinogen III + 4 CO2 (R03197, EC 4.1.1.37). Catalysed by uroporphyrinogen decarboxylase: hemE (MAE_31290).
Step 8: Coproporphyrinogen III <=> Protoporphyrinogen IX. Coproporphyrinogen III + Oxygen <=> Protoporphyrinogen IX + 2 CO2 + 2 H2O (R03220, EC 1.3.3.3). Catalysed by coproporphyrinogen III oxidase: hemF (MAE_06700).
Step 9: Protoporphyrinogen IX => Protoporphyrin. Protoporphyrinogen IX + 3 Acceptor <=> Protoporphyrin + 3 Reduced acceptor (R12605, EC 1.3.99.-). Catalysed by protoporphyrinogen IX oxidase: MAE_23210.
Step 10: Protoporphyrin <=> Heme. Protoporphyrin + Fe2+ <=> Heme + 2 H+ (R00310, EC 4.98.1.1). Catalysed by protoporphyrin/coproporphyrin ferrochelatase: hemH (MAE_09650), hemH (MAE_34460).

C5 isoprenoid biosynthesis, non-mevalonate pathway (module M00096, complete in this genome):
Step 1: D-Glyceraldehyde 3-phosphate + Pyruvate <=> 1-Deoxy-D-xylulose 5-phosphate. Pyruvate + D-Glyceraldehyde 3-phosphate <=> 1-Deoxy-D-xylulose 5-phosphate + CO2 (R05636, EC 2.2.1.7). Catalysed by 1-deoxy-D-xylulose-5-phosphate synthase: MAE_62650.
Step 2: 1-Deoxy-D-xylulose 5-phosphate <=> 2-C-Methyl-D-erythritol 4-phosphate. 2-C-Methyl-D-erythritol 4-phosphate + NADP+ <=> 1-Deoxy-D-xylulose 5-phosphate + NADPH + H+ (R05688, EC 1.1.1.267). Catalysed by 1-deoxy-D-xylulose-5-phosphate reductoisomerase: MAE_50310.
Step 3: 2-C-Methyl-D-erythritol 4-phosphate <=> 4-(Cytidine 5'-diphospho)-2-C-methyl-D-erythritol. 2-C-Methyl-D-erythritol 4-phosphate + CTP <=> 4-(Cytidine 5'-diphospho)-2-C-methyl-D-erythritol + Diphosphate (R05633, EC 2.7.7.60). Catalysed by 2-C-methyl-D-erythritol 4-phosphate cytidylyltransferase: MAE_45830.
Step 4: 4-(Cytidine 5'-diphospho)-2-C-methyl-D-erythritol <=> 2-Phospho-4-(cytidine 5'-diphospho)-2-C-methyl-D-erythritol. 4-(Cytidine 5'-diphospho)-2-C-methyl-D-erythritol + ATP <=> 2-Phospho-4-(cytidine 5'-diphospho)-2-C-methyl-D-erythritol + ADP (R05634, EC 2.7.1.148). Catalysed by 4-diphosphocytidyl-2-C-methyl-D-erythritol kinase: MAE_04520.
Step 5: 2-Phospho-4-(cytidine 5'-diphospho)-2-C-methyl-D-erythritol <=> 2-C-Methyl-D-erythritol 2,4-cyclodiphosphate. 2-Phospho-4-(cytidine 5'-diphospho)-2-C-methyl-D-erythritol <=> 2-C-Methyl-D-erythritol 2,4-cyclodiphosphate + CMP (R05637, EC 4.6.1.12). Catalysed by 2-C-methyl-D-erythritol 2,4-cyclodiphosphate synthase: MAE_31930.
Step 6: 2-C-Methyl-D-erythritol 2,4-cyclodiphosphate <=> 1-Hydroxy-2-methyl-2-butenyl 4-diphosphate. 2-C-Methyl-D-erythritol 2,4-cyclodiphosphate + 2 Reduced ferredoxin <=> 1-Hydroxy-2-methyl-2-butenyl 4-diphosphate + H2O + 2 Oxidized ferredoxin (R08689, EC 1.17.7.1). Catalysed by (E)-4-hydroxy-3-methylbut-2-enyl-diphosphate synthase: MAE_28180. Alternatively: 1-Hydroxy-2-methyl-2-butenyl 4-diphosphate + H2O + Oxidized flavodoxin <=> 2-C-Methyl-D-erythritol 2,4-cyclodiphosphate + Reduced flavodoxin (R10859, EC 1.17.7.3). Catalysed by (E)-4-hydroxy-3-methylbut-2-enyl-diphosphate synthase: MAE_28180.
Step 7: 1-Hydroxy-2-methyl-2-butenyl 4-diphosphate <=> Isopentenyl diphosphate. 1-Hydroxy-2-methyl-2-butenyl 4-diphosphate + 2 Reduced ferredoxin + 2 H+ <=> Isopentenyl diphosphate + 2 Oxidized ferredoxin + H2O (R05884, EC 1.17.7.4). Catalysed by 4-hydroxy-3-methylbut-2-en-1-yl diphosphate reductase: MAE_16190.
Step 8: Isopentenyl diphosphate <=> Dimethylallyl diphosphate (R01123, EC 5.3.3.2). Catalysed by isopentenyl-diphosphate Delta-isomerase: MAE_56570.

Lysine biosynthesis, DAP aminotransferase pathway, aspartate => lysine (module M00527, complete in this genome):
Step 1: L-Aspartate <=> 4-Phospho-L-aspartate. ATP + L-Aspartate <=> ADP + 4-Phospho-L-aspartate (R00480, EC 2.7.2.4). Catalysed by aspartate kinase: MAE_49560.
Step 2: 4-Phospho-L-aspartate <=> L-Aspartate 4-semialdehyde. L-Aspartate 4-semialdehyde + Orthophosphate + NADP+ <=> 4-Phospho-L-aspartate + NADPH + H+ (R02291, EC 1.2.1.11). Catalysed by aspartate-semialdehyde dehydrogenase: asd (MAE_62690).
Step 3: L-Aspartate 4-semialdehyde <=> (2S,4S)-4-Hydroxy-2,3,4,5-tetrahydrodipicolinate. L-Aspartate 4-semialdehyde + Pyruvate <=> (2S,4S)-4-Hydroxy-2,3,4,5-tetrahydrodipicolinate + H2O (R10147, EC 4.3.3.7). Catalysed by 4-hydroxy-tetrahydrodipicolinate synthase: dapA (MAE_62680).
Step 4: (2S,4S)-4-Hydroxy-2,3,4,5-tetrahydrodipicolinate <=> 2,3,4,5-Tetrahydrodipicolinate. 2,3,4,5-Tetrahydrodipicolinate + NAD+ + H2O <=> (2S,4S)-4-Hydroxy-2,3,4,5-tetrahydrodipicolinate + NADH + H+ (R04198, EC 1.17.1.8). Catalysed by 4-hydroxy-tetrahydrodipicolinate reductase: dapB (MAE_14590). Alternatively: 2,3,4,5-Tetrahydrodipicolinate + NADP+ + H2O <=> (2S,4S)-4-Hydroxy-2,3,4,5-tetrahydrodipicolinate + NADPH + H+ (R04199, EC 1.17.1.8). Catalysed by 4-hydroxy-tetrahydrodipicolinate reductase: dapB.
Step 5: 2,3,4,5-Tetrahydrodipicolinate <=> LL-2,6-Diaminoheptanedioate. LL-2,6-Diaminoheptanedioate + 2-Oxoglutarate <=> 2,3,4,5-Tetrahydrodipicolinate + L-Glutamate + H2O (R07613, EC 2.6.1.83). Catalysed by LL-diaminopimelate aminotransferase: MAE_44340, MAE_46460.
Step 6: LL-2,6-Diaminoheptanedioate <=> meso-2,6-Diaminoheptanedioate (R02735, EC 5.1.1.7). Catalysed by diaminopimelate epimerase: dapF (MAE_59440).
Step 7: meso-2,6-Diaminoheptanedioate <=> L-Lysine. meso-2,6-Diaminoheptanedioate <=> L-Lysine + CO2 (R00451, EC 4.1.1.20). Catalysed by diaminopimelate decarboxylase: lysA (MAE_25400).

Tryptophan biosynthesis, chorismate => tryptophan (module M00023, complete in this genome):
Step 1: Chorismate <=> Anthranilate. Chorismate + Ammonia <=> Anthranilate + Pyruvate + H2O (R00985, EC 4.1.3.27). Catalysed by anthranilate synthase component I: trpE (MAE_23290); anthranilate synthase component II: trpG (MAE_23330). Alternatively: Chorismate + L-Glutamine <=> Anthranilate + Pyruvate + L-Glutamate (R00986, EC 4.1.3.27). Catalysed by anthranilate synthase component I: trpE; anthranilate synthase component II: trpG.
Step 2: Anthranilate <=> N-(5-Phospho-D-ribosyl)anthranilate. N-(5-Phospho-D-ribosyl)anthranilate + Diphosphate <=> Anthranilate + 5-Phospho-alpha-D-ribose 1-diphosphate (R01073, EC 2.4.2.18). Catalysed by anthranilate phosphoribosyltransferase: trpD (MAE_07170).
Step 3: N-(5-Phospho-D-ribosyl)anthranilate <=> 1-(2-Carboxyphenylamino)-1-deoxy-D-ribulose 5-phosphate (R03509, EC 5.3.1.24). Catalysed by phosphoribosylanthranilate isomerase: trpF (MAE_36020).
Step 4: 1-(2-Carboxyphenylamino)-1-deoxy-D-ribulose 5-phosphate <=> Indoleglycerol phosphate. 1-(2-Carboxyphenylamino)-1-deoxy-D-ribulose 5-phosphate <=> Indoleglycerol phosphate + CO2 + H2O (R03508, EC 4.1.1.48). Catalysed by indole-3-glycerol phosphate synthase: trpC (MAE_45030).
Step 5: Indoleglycerol phosphate <=> L-Tryptophan. L-Serine + Indoleglycerol phosphate <=> L-Tryptophan + D-Glyceraldehyde 3-phosphate + H2O (R02722, EC 4.2.1.20). Catalysed by tryptophan synthase alpha chain: trpA (MAE_20980); tryptophan synthase beta chain: trpB (MAE_17780).

Threonine biosynthesis, aspartate => homoserine => threonine (module M00018, complete in this genome):
Step 1: L-Aspartate <=> 4-Phospho-L-aspartate. Reaction R00480 (MAE_49560), as in step 1 of module M00527.
Step 2: 4-Phospho-L-aspartate <=> L-Aspartate 4-semialdehyde. Reaction R02291 (asd), as in step 2 of module M00527.
Step 3: L-Aspartate 4-semialdehyde <=> L-Homoserine. L-Homoserine + NAD+ <=> L-Aspartate 4-semialdehyde + NADH + H+ (R01773, EC 1.1.1.3). Catalysed by homoserine dehydrogenase: thrA (MAE_45060). Alternatively: L-Homoserine + NADP+ <=> L-Aspartate 4-semialdehyde + NADPH + H+ (R01775, EC 1.1.1.3). Catalysed by homoserine dehydrogenase: thrA.
Step 4: L-Homoserine <=> O-Phospho-L-homoserine. ATP + L-Homoserine <=> ADP + O-Phospho-L-homoserine (R01771, EC 2.7.1.39). Catalysed by homoserine kinase: thrB (MAE_16940).
Step 5: O-Phospho-L-homoserine <=> L-Threonine. O-Phospho-L-homoserine + H2O <=> L-Threonine + Orthophosphate (R01466, EC 4.2.3.1). Catalysed by threonine synthase: MAE_17060, thrC (MAE_59370).

Ornithine-ammonia cycle (module M00978, complete in this genome):
Step 1: Ammonia <=> L-Glutamine. ATP + L-Glutamate + Ammonia <=> ADP + Orthophosphate + L-Glutamine (R00253, EC 6.3.1.2). Catalysed by glutamine synthetase: glnN (MAE_09050), glnA (MAE_19270).
Step 2: L-Glutamine <=> Carbamoyl phosphate. 2 ATP + L-Glutamine + HCO3- + H2O <=> 2 ADP + Orthophosphate + L-Glutamate + Carbamoyl phosphate (R00575, EC 6.3.5.5). Catalysed by carbamoyl-phosphate synthase large subunit: pyrA (MAE_50420); carbamoyl-phosphate synthase small subunit: MAE_28430.
Step 3: Carbamoyl phosphate <=> L-Citrulline. Carbamoyl phosphate + L-Ornithine <=> Orthophosphate + L-Citrulline (R01398, EC 2.1.3.3). Catalysed by ornithine carbamoyltransferase: argF (MAE_54100).
Step 4: L-Citrulline <=> N-(L-Arginino)succinate. ATP + L-Citrulline + L-Aspartate <=> AMP + Diphosphate + N-(L-Arginino)succinate (R01954, EC 6.3.4.5). Catalysed by argininosuccinate synthase: argG (MAE_02090).
Step 5: N-(L-Arginino)succinate <=> L-Arginine. N-(L-Arginino)succinate <=> Fumarate + L-Arginine (R01086, EC 4.3.2.1). Catalysed by argininosuccinate lyase: argH (MAE_19870).
Step 6: L-Arginine <=> CO2 + Ammonia. L-Arginine + 2 H2O <=> L-Ornithine + CO2 + 2 Ammonia (R13308, EC 3.5.3.27). Catalysed by arginine dihydrolase / ornithine cyclodeaminase: MAE_40150.

Leucine biosynthesis, 2-oxoisovalerate => 2-oxoisocaproate (module M00432, complete in this genome):
Step 1: 3-Methyl-2-oxobutanoic acid + Acetyl-CoA <=> alpha-Isopropylmalate. alpha-Isopropylmalate + CoA <=> Acetyl-CoA + 3-Methyl-2-oxobutanoic acid + H2O (R01213, EC 2.3.3.13). Catalysed by 2-isopropylmalate synthase: MAE_00040, MAE_54460.
Step 2: alpha-Isopropylmalate <=> (2R,3S)-3-Isopropylmalate. alpha-Isopropylmalate <=> 2-Isopropylmaleate + H2O (R03968, EC 4.2.1.33). Catalysed by 3-isopropylmalate/(R)-2-methylmalate dehydratase large subunit: leuC (MAE_53130); 3-isopropylmalate/(R)-2-methylmalate dehydratase small subunit: leuD (MAE_36900). Then: (2R,3S)-3-Isopropylmalate <=> 2-Isopropylmaleate + H2O (R04001, EC 4.2.1.33). Catalysed by 3-isopropylmalate/(R)-2-methylmalate dehydratase large subunit: leuC; 3-isopropylmalate/(R)-2-methylmalate dehydratase small subunit: leuD.
Step 3: (2R,3S)-3-Isopropylmalate => 4-Methyl-2-oxopentanoate. (2R,3S)-3-Isopropylmalate + NAD+ <=> (2S)-2-Isopropyl-3-oxosuccinate + NADH + H+ (R04426, EC 1.1.1.85). Catalysed by 3-isopropylmalate dehydrogenase: leuB (MAE_00210). Then: 4-Methyl-2-oxopentanoate + CO2 <=> (2S)-2-Isopropyl-3-oxosuccinate (R01652). Non-enzymatic.

dTDP-L-Rha biosynthesis, Glc-1P => dTDP-L-Rha (module M00793, complete in this genome):
Step 1: D-Glucose 1-phosphate <=> dTDP-glucose. dTTP + D-Glucose 1-phosphate <=> Diphosphate + dTDP-glucose (R02328, EC 2.7.7.24). Catalysed by glucose-1-phosphate thymidylyltransferase: rfbA (MAE_00200).
Step 2: dTDP-glucose <=> dTDP-4-oxo-6-deoxy-D-glucose. dTDP-glucose <=> dTDP-4-oxo-6-deoxy-D-glucose + H2O (R06513, EC 4.2.1.46). Catalysed by dTDP-glucose 4,6-dehydratase: MAE_11020, rfbB (MAE_57590).
Step 3: dTDP-4-oxo-6-deoxy-D-glucose <=> dTDP-4-dehydro-beta-L-rhamnose (R06514, EC 5.1.3.13). Catalysed by dTDP-4-dehydrorhamnose 3,5-epimerase: rfbC (MAE_00180), rfbC (MAE_10920).
Step 4: dTDP-4-dehydro-beta-L-rhamnose <=> dTDP-L-rhamnose. dTDP-L-rhamnose + NADP+ <=> dTDP-4-dehydro-beta-L-rhamnose + NADPH + H+ (R02777, EC 1.1.1.133). Catalysed by dTDP-4-dehydrorhamnose reductase: rfbD (MAE_00190), MAE_40640.

Zeaxanthin biosynthesis, lycopene => beta-carotene => zeaxanthin (module M01045, complete in this genome):
Step 1: Lycopene <=> gamma-Carotene (R05341, EC 5.5.1.19). Catalysed by lycopene cyclase CruA: MAE_07730; lycopene cyclase CruP: MAE_54440.
Step 2: gamma-Carotene <=> beta-Carotene (R03824, EC 5.5.1.19). Catalysed by lycopene cyclase CruA: MAE_07730; lycopene cyclase CruP: MAE_54440.
Step 3: beta-Carotene <=> beta-Cryptoxanthin. beta-Carotene + 2 Reduced ferredoxin + H+ + Oxygen <=> beta-Cryptoxanthin + 2 Oxidized ferredoxin + H2O (R07558, EC 1.14.13.-). Catalysed by beta-carotene hydroxylase: crtR (MAE_07370).
Step 4: beta-Cryptoxanthin <=> Zeaxanthin. beta-Cryptoxanthin + 2 Reduced ferredoxin + H+ + Oxygen <=> Zeaxanthin + 2 Oxidized ferredoxin + H2O (R07559, EC 1.14.13.-). Catalysed by beta-carotene hydroxylase: crtR.

C10-C20 isoprenoid biosynthesis, bacteria (module M00364, complete in this genome):
Step 1: Dimethylallyl diphosphate + Isopentenyl diphosphate <=> Geranyl diphosphate. Dimethylallyl diphosphate + Isopentenyl diphosphate <=> Diphosphate + Geranyl diphosphate (R01658, EC 2.5.1.1). Catalysed by geranylgeranyl diphosphate synthase, type II: crtE (MAE_14550).
Step 2: Geranyl diphosphate + Isopentenyl diphosphate <=> trans,trans-Farnesyl diphosphate. Geranyl diphosphate + Isopentenyl diphosphate <=> Diphosphate + trans,trans-Farnesyl diphosphate (R02003, EC 2.5.1.10). Catalysed by geranylgeranyl diphosphate synthase, type II: crtE.
Step 3: trans,trans-Farnesyl diphosphate + Isopentenyl diphosphate <=> Geranylgeranyl diphosphate. trans,trans-Farnesyl diphosphate + Isopentenyl diphosphate <=> Diphosphate + Geranylgeranyl diphosphate (R02061, EC 2.5.1.29). Catalysed by geranylgeranyl diphosphate synthase, type II: crtE.

Cysteine biosynthesis, serine => cysteine (module M00021, complete in this genome):
Step 1: L-Serine <=> O-Acetyl-L-serine. L-Serine + Acetyl-CoA <=> O-Acetyl-L-serine + CoA (R00586, EC 2.3.1.30). Catalysed by serine O-acetyltransferase: cysE (MAE_13920), cysE (MAE_33980), MAE_41580, cysE (MAE_45840).
Step 2: O-Acetyl-L-serine + Hydrogen sulfide <=> L-Cysteine. O-Acetyl-L-serine + Hydrogen sulfide <=> L-Cysteine + Acetate (R00897, EC 2.5.1.47). Catalysed by cysteine synthase: cysK (MAE_13930), cysM (MAE_43170), cysK (MAE_51690), cysK (MAE_60310).

Histidine biosynthesis, PRPP => histidine (module M00026, partly present):
Step 1: 5-Phospho-alpha-D-ribose 1-diphosphate <=> 1-(5-Phospho-D-ribosyl)-ATP. 1-(5-Phospho-D-ribosyl)-ATP + Diphosphate <=> ATP + 5-Phospho-alpha-D-ribose 1-diphosphate (R01071, EC 2.4.2.17). Catalysed by ATP phosphoribosyltransferase: hisG (MAE_61200); ATP phosphoribosyltransferase regulatory subunit: hisS (MAE_41680).
Step 2: 1-(5-Phospho-D-ribosyl)-ATP <=> Phosphoribosyl-AMP. 1-(5-Phospho-D-ribosyl)-ATP + H2O <=> Phosphoribosyl-AMP + Diphosphate (R04035, EC 3.6.1.31). Catalysed by phosphoribosyl-AMP cyclohydrolase / phosphoribosyl-ATP pyrophosphohydrolase: hisIE (MAE_42540).
Step 3: Phosphoribosyl-AMP <=> 5-(5-Phospho-D-ribosylaminoformimino)-1-(5-phosphoribosyl)-imidazole-4-carboxamide. Phosphoribosyl-AMP + H2O <=> 5-(5-Phospho-D-ribosylaminoformimino)-1-(5-phosphoribosyl)-imidazole-4-carboxamide (R04037, EC 3.5.4.19). Catalysed by phosphoribosyl-AMP cyclohydrolase / phosphoribosyl-ATP pyrophosphohydrolase: hisIE.
Step 4: 5-(5-Phospho-D-ribosylaminoformimino)-1-(5-phosphoribosyl)-imidazole-4-carboxamide <=> N-(5'-Phospho-D-1'-ribulosylformimino)-5-amino-1-(5''-phospho-D-ribosyl)-4-imidazolecarboxamide (R04640, EC 5.3.1.16). Catalysed by phosphoribosylformimino-5-aminoimidazole carboxamide ribotide isomerase: hisA (MAE_54570).
Step 5: N-(5'-Phospho-D-1'-ribulosylformimino)-5-amino-1-(5''-phospho-D-ribosyl)-4-imidazolecarboxamide <=> D-erythro-1-(Imidazol-4-yl)glycerol 3-phosphate. N-(5'-Phospho-D-1'-ribulosylformimino)-5-amino-1-(5''-phospho-D-ribosyl)-4-imidazolecarboxamide + L-Glutamine <=> D-erythro-1-(Imidazol-4-yl)glycerol 3-phosphate + 1-(5'-Phosphoribosyl)-5-amino-4-imidazolecarboxamide + L-Glutamate (R04558, EC 4.3.2.10). Catalysed by imidazole glycerol-phosphate synthase subunit HisF: hisF (MAE_52940); imidazole glycerol-phosphate synthase subunit HisH: hisH (MAE_00320).
Step 6: D-erythro-1-(Imidazol-4-yl)glycerol 3-phosphate <=> 3-(Imidazol-4-yl)-2-oxopropyl phosphate. D-erythro-1-(Imidazol-4-yl)glycerol 3-phosphate <=> 3-(Imidazol-4-yl)-2-oxopropyl phosphate + H2O (R03457, EC 4.2.1.19). Catalysed by imidazoleglycerol-phosphate dehydratase: hisB (MAE_59380).
Step 7: 3-(Imidazol-4-yl)-2-oxopropyl phosphate <=> L-Histidinol phosphate. L-Histidinol phosphate + 2-Oxoglutarate <=> 3-(Imidazol-4-yl)-2-oxopropyl phosphate + L-Glutamate (R03243, EC 2.6.1.9). Catalysed by histidinol-phosphate aminotransferase: hisC (MAE_28170).
Step 8: L-Histidinol phosphate <=> L-Histidinol. Reaction R03013. No gene is listed for this step.
Step 9: L-Histidinol <=> L-Histidinal. L-Histidinol + NAD+ <=> L-Histidinal + NADH + H+ (R03012, EC 1.1.1.23). Catalysed by histidinol dehydrogenase: hisD (MAE_16690), hisD (MAE_21460).
Step 10: L-Histidinal <=> L-Histidine. L-Histidinal + H2O + NAD+ <=> L-Histidine + NADH + H+ (R01163, EC 1.1.1.23). Catalysed by histidinol dehydrogenase: hisD.

Riboflavin biosynthesis, plants and bacteria, GTP => riboflavin/FMN/FAD (module M00125, partly present):
Step 1: GTP <=> 2,5-Diamino-6-(5-phospho-D-ribosylamino)pyrimidin-4(3H)-one. GTP + 4 H2O <=> Formate + 2,5-Diamino-6-(5-phospho-D-ribosylamino)pyrimidin-4(3H)-one + 2 Orthophosphate (R00425, EC 3.5.4.25). Catalysed by 3,4-dihydroxy 2-butanone 4-phosphate synthase / GTP cyclohydrolase II: MAE_24490, ribA (MAE_29810).
Step 2: 2,5-Diamino-6-(5-phospho-D-ribosylamino)pyrimidin-4(3H)-one <=> 5-Amino-6-(5'-phosphoribosylamino)uracil. 2,5-Diamino-6-(5-phospho-D-ribosylamino)pyrimidin-4(3H)-one + H2O <=> 5-Amino-6-(5'-phosphoribosylamino)uracil + Ammonia (R03459, EC 3.5.4.26). Catalysed by diaminohydroxyphosphoribosylaminopyrimidine deaminase / 5-amino-6-(5-phosphoribosylamino)uracil reductase: ribD (MAE_40000).
Step 3: 5-Amino-6-(5'-phosphoribosylamino)uracil <=> 5-Amino-6-(5'-phospho-D-ribitylamino)uracil. 5-Amino-6-(5'-phospho-D-ribitylamino)uracil + NADP+ <=> 5-Amino-6-(5'-phosphoribosylamino)uracil + NADPH + H+ (R03458, EC 1.1.1.193). Catalysed by diaminohydroxyphosphoribosylaminopyrimidine deaminase / 5-amino-6-(5-phosphoribosylamino)uracil reductase: ribD.
Step 4: 5-Amino-6-(5'-phospho-D-ribitylamino)uracil <=> 5-Amino-6-(1-D-ribitylamino)uracil. Reaction R07280. No gene is listed for this step.
Step 5: New starting compound: D-Ribulose 5-phosphate <=> L-3,4-Dihydroxybutan-2-one 4-phosphate. D-Ribulose 5-phosphate <=> L-3,4-Dihydroxybutan-2-one 4-phosphate + Formate (R07281, EC 4.1.99.12). Catalysed by 3,4-dihydroxy 2-butanone 4-phosphate synthase / GTP cyclohydrolase II: MAE_24490, ribA.
